# Biosynthesis of secondary metabolites - Caldicellulosiruptor changbaiensis (part 2 of 2)
KEGG pathway ccha01110
Organism: Caldicellulosiruptor changbaiensis (Prokaryotes > Bacteria > other Bacillota > Caldicellulosiruptor)
The steps and any description are KEGG's general ones. This genome's genes are matched to them by orthology.

## Further reactions
* D-Mannose 1-phosphate <=> GDP-mannose. GTP + D-Mannose 1-phosphate <=> Diphosphate + GDP-mannose (R00885, EC 2.7.7.13). Catalysed by mannose-1-phosphate guanylyltransferase: ELD05_01395, ELD05_06060; mannose-1-phosphate guanylyltransferase / phosphomannomutase: ELD05_00715.
* Anthraniloyl-CoA <=> 2-Methylquinolin-4-ol. Anthraniloyl-CoA + 2 Malonyl-CoA <=> 2-Methylquinolin-4-ol + 3 CO2 + 3 CoA (R12049, EC 2.3.1.-). Catalysed by acyl carrier protein: acpP (ELD05_08395).
* Indoleglycerol phosphate <=> Indole. Indoleglycerol phosphate <=> Indole + D-Glyceraldehyde 3-phosphate (R02340, EC 4.2.1.20). Catalysed by tryptophan synthase alpha chain: ELD05_04975; tryptophan synthase beta chain: trpB.
* L-Methionine <=> S-Adenosyl-L-methionine. Orthophosphate + Diphosphate + S-Adenosyl-L-methionine <=> ATP + L-Methionine + H2O (R00177, EC 2.5.1.6). Catalysed by S-adenosylmethionine synthetase: ELD05_10645.
* Acetyl-CoA + Oxaloacetate <=> Citrate. Citrate + CoA <=> Acetyl-CoA + H2O + Oxaloacetate (R00351, EC 2.3.3.3). Catalysed by citrate (Re)-synthase: ELD05_11145, ELD05_11265, ELD05_13070.
* L-Arogenate <=> L-Phenylalanine. L-Arogenate <=> L-Phenylalanine + H2O + CO2 (R00691, EC 4.2.1.51). Catalysed by prephenate dehydratase: pheA.
* 4,4'-Diaponeurosporenic acid <=> Glucosyl-4,4'-diaponeurosporenoate (R07655, EC 2.4.1.-). Catalysed by 4,4'-diaponeurosporenoate glycosyltransferase: ELD05_12800.
* trans,trans-Farnesyl diphosphate <=> di-trans,poly-cis-Undecaprenyl diphosphate. trans,trans-Farnesyl diphosphate + 8 Isopentenyl diphosphate <=> di-trans,poly-cis-Undecaprenyl diphosphate + 8 Diphosphate (R06447, EC 2.5.1.31). Catalysed by undecaprenyl diphosphate synthase: ELD05_09260.
* S-Farnesyl protein <=> Protein C-terminal S-farnesyl-L-cysteine. S-Farnesyl protein + H2O <=> Protein C-terminal S-farnesyl-L-cysteine + Peptide (R09845, EC 3.4.24.84). Catalysed by STE24 endopeptidase: ELD05_11730.
* Acyl-carrier protein + Malonyl-CoA <=> Malonyl-[acyl-carrier protein]. Malonyl-CoA + Acyl-carrier protein <=> CoA + Malonyl-[acyl-carrier protein] (R01626, EC 2.3.1.39). Catalysed by [acyl-carrier-protein] S-malonyltransferase: fabD (ELD05_08405).
* cis-beta-D-Glucosyl-2-hydroxycinnamate <=> cis-2-Hydroxycinnamate. cis-beta-D-Glucosyl-2-hydroxycinnamate + H2O <=> cis-2-Hydroxycinnamate + D-Glucose (R04998, EC 3.2.1.21). Catalysed by beta-glucosidase: ELD05_02305.
* Malonyl-CoA <=> Dodecanoyl-[acyl-carrier protein]. Malonyl-CoA + Acetyl-CoA <=> Dodecanoyl-[acyl-carrier protein] (R11671). Catalysed by 3-oxoacyl-[acyl-carrier protein] reductase: fabG (ELD05_08400); [acyl-carrier-protein] S-malonyltransferase: fabD.
* L-Aspartate <=> Oxaloacetate. L-Aspartate + 2-Oxoglutarate <=> Oxaloacetate + L-Glutamate (R00355, EC 2.6.1.1). Catalysed by aspartate aminotransferase: ELD05_08545.
* Glycerone phosphate <=> sn-Glycerol 1-phosphate. sn-Glycerol 1-phosphate + NAD+ <=> Glycerone phosphate + NADH + H+ (R05679, EC 1.1.1.261). Catalysed by glycerol-1-phosphate dehydrogenase [NAD(P)+]: ELD05_10150.
* Glycerone phosphate <=> sn-Glycerol 1-phosphate. sn-Glycerol 1-phosphate + NADP+ <=> Glycerone phosphate + NADPH + H+ (R05680, EC 1.1.1.261). Catalysed by glycerol-1-phosphate dehydrogenase [NAD(P)+]: ELD05_10150.
* Pyruvate <=> Phosphoenolpyruvate. ATP + Pyruvate <=> ADP + Phosphoenolpyruvate (R00200, EC 2.7.1.40). Catalysed by pyruvate kinase: pyk (ELD05_07145).
* Pyruvate <=> Acetyl-CoA. Pyruvate + CoA + NAD+ <=> Acetyl-CoA + CO2 + NADH + H+ (R00209, EC 1.2.1.104). Catalysed by dihydrolipoyl dehydrogenase: lpdA; pyruvate dehydrogenase E2 component (dihydrolipoyllysine-residue acetyltransferase): ELD05_10560.
* Pyruvate <=> Acetyl-CoA. 2 Reduced ferredoxin + Acetyl-CoA + CO2 + 2 H+ <=> 2 Oxidized ferredoxin + Pyruvate + CoA (R01196, EC 1.2.7.1, 1.2.7.11). Catalysed by pyruvate ferredoxin oxidoreductase alpha subunit: porA (ELD05_04330), ELD05_04860; pyruvate ferredoxin oxidoreductase beta subunit: ELD05_04335; pyruvate ferredoxin oxidoreductase delta subunit: ELD05_04325; pyruvate ferredoxin oxidoreductase gamma subunit: ELD05_04320, ELD05_04855; 2-oxoglutarate/2-oxoacid ferredoxin oxidoreductase subunit alpha: vorB (ELD05_08695); 2-oxoglutarate/2-oxoacid ferredoxin oxidoreductase subunit beta: ELD05_08690.
* Oxaloacetate <=> Phosphoenolpyruvate. GTP + Oxaloacetate <=> GDP + Phosphoenolpyruvate + CO2 (R00431, EC 4.1.1.32). Catalysed by phosphoenolpyruvate carboxykinase (GTP): ELD05_01385.
* Oxaloacetate <=> Phosphoenolpyruvate. ITP + Oxaloacetate <=> IDP + Phosphoenolpyruvate + CO2 (R00726, EC 4.1.1.32). Catalysed by phosphoenolpyruvate carboxykinase (GTP): ELD05_01385.
* (S)-4-Hydroxymandelate <=> 4-Hydroxyphenylglyoxylate. (S)-4-Hydroxymandelate + Oxygen <=> 4-Hydroxyphenylglyoxylate + Hydrogen peroxide (R06633, EC 1.1.3.46). Catalysed by 4-hydroxymandelate oxidase: ELD05_12315.
* L-Tyrosine <=> 3-(4-Hydroxyphenyl)pyruvate. L-Tyrosine + 2-Oxoglutarate <=> 3-(4-Hydroxyphenyl)pyruvate + L-Glutamate (R00734, EC 2.6.1.1, 2.6.1.9). Catalysed by aspartate aminotransferase: ELD05_08545; histidinol-phosphate aminotransferase: ELD05_04170, hisC.
* Dimethylallyl diphosphate <=> tRNA containing 6-isopentenyladenosine. Dimethylallyl diphosphate + tRNA adenine <=> Diphosphate + tRNA containing 6-isopentenyladenosine (R01122, EC 2.5.1.75). Catalysed by tRNA dimethylallyltransferase: miaA (ELD05_05925).
* 2-Oxoglutarate <=> Succinyl-CoA. 2 Reduced ferredoxin + Succinyl-CoA + CO2 + 2 H+ <=> 2 Oxidized ferredoxin + 2-Oxoglutarate + CoA (R01197, EC 1.2.7.11, 1.2.7.3). Catalysed by 2-oxoglutarate/2-oxoacid ferredoxin oxidoreductase subunit alpha: vorB; 2-oxoglutarate/2-oxoacid ferredoxin oxidoreductase subunit beta: ELD05_08690; 2-oxoglutarate ferredoxin oxidoreductase subunit delta: ELD05_08700; 2-oxoglutarate ferredoxin oxidoreductase subunit gamma: ELD05_08685.
* 2-Oxoglutarate <=> Succinyl-CoA. 2-Oxoglutarate + CoA + NAD+ <=> Succinyl-CoA + CO2 + NADH + H+ (R08549, EC 1.2.1.105). Catalysed by dihydrolipoyl dehydrogenase: lpdA.
* L-Glutamate <=> L-Glutamyl 5-phosphate. ATP + L-Glutamate <=> ADP + L-Glutamyl 5-phosphate (R00239, EC 2.7.2.11). Catalysed by glutamate 5-kinase: proB (ELD05_07795).
* L-Glutamate <=> N-Acetyl-L-glutamate. Acetyl-CoA + L-Glutamate <=> CoA + N-Acetyl-L-glutamate (R00259, EC 2.3.1.1). Catalysed by N-acetylglutamate synthase: ELD05_03155.
* N-Acetyl-L-glutamate <=> N-Acetyl-L-glutamate 5-phosphate. ATP + N-Acetyl-L-glutamate <=> ADP + N-Acetyl-L-glutamate 5-phosphate (R02649, EC 2.7.2.8). Catalysed by acetylglutamate kinase: argB (ELD05_08785).
* Uroporphyrinogen I <=> Coproporphyrinogen I. Uroporphyrinogen I <=> Coproporphyrinogen I + 4 CO2 (R04972, EC 4.1.1.37). Catalysed by uroporphyrinogen decarboxylase: ELD05_04180.
* 3-Phospho-D-glycerate <=> 3-Phospho-D-glyceroyl phosphate. ATP + 3-Phospho-D-glycerate <=> ADP + 3-Phospho-D-glyceroyl phosphate (R01512, EC 2.7.2.3). Catalysed by phosphoglycerate kinase: ELD05_06395.
* 3-Phospho-D-glycerate <=> 3-Phosphonooxypyruvate. 3-Phospho-D-glycerate + NAD+ <=> 3-Phosphonooxypyruvate + NADH + H+ (R01513, EC 1.1.1.95). Catalysed by D-3-phosphoglycerate dehydrogenase / 2-oxoglutarate reductase: ELD05_03535.
* L-Serine <=> O-Phospho-L-serine. O-Phospho-L-serine + H2O <=> L-Serine + Orthophosphate (R00582, EC 3.1.3.3). Catalysed by phosphoserine phosphatase: ELD05_06865.
* L-Homocysteine <=> L-Methionine. 5-Methyltetrahydrofolate + L-Homocysteine <=> Tetrahydrofolate + L-Methionine (R00946, EC 2.1.1.13). Catalysed by 5-methyltetrahydrofolate--homocysteine methyltransferase: ELD05_10425; methionine synthase / methylenetetrahydrofolate reductase (NADH): ELD05_02760.
* 2-(2'-Methylthio)ethylmalic acid <=> 3-(2'-Methylthio)ethylmalic acid (R08620, EC 4.2.1.170). Catalysed by 3-isopropylmalate/(R)-2-methylmalate dehydratase large subunit: leuC.
* 2-Oxo-5-methylthiopentanoic acid <=> Homomethionine. 2-Oxo-5-methylthiopentanoic acid + L-Amino acid <=> Homomethionine + 2-Oxo acid (R08622, EC 2.6.1.-). Catalysed by branched-chain amino acid aminotransferase: ilvE.
* L-Homocysteine <=> L-Methionine. 5-Methyltetrahydropteroyltri-L-glutamate + L-Homocysteine <=> Tetrahydropteroyltri-L-glutamate + L-Methionine (R04405, EC 2.1.1.14). Catalysed by 5-methyltetrahydropteroyltriglutamate--homocysteine methyltransferase: ELD05_01525.
* D-Glycerate <=> 2-Phospho-D-glycerate. D-Glycerate + ATP <=> 2-Phospho-D-glycerate + ADP (R08572, EC 2.7.1.165). Catalysed by glycerate 2-kinase: ELD05_03805.
* 2-Phospho-D-glycerate <=> Phosphoenolpyruvate. 2-Phospho-D-glycerate <=> Phosphoenolpyruvate + H2O (R00658, EC 4.2.1.11). Catalysed by enolase 1/2/3: eno (ELD05_06405).
* 2-Phospho-D-glycerate <=> 3-Phospho-D-glycerate (R01518, EC 5.4.2.12). Catalysed by 2,3-bisphosphoglycerate-independent phosphoglycerate mutase: ELD05_02120, ELD05_06400.
* Ammonia <=> L-Glutamine. L-Glutamine + H2O <=> L-Glutamate + Ammonia (R00256, EC 3.5.1.2, 6.3.5.5). Catalysed by carbamoyl-phosphate synthase large subunit: carB, ELD05_06570; carbamoyl-phosphate synthase small subunit: ELD05_04990; phosphoribosylformylglycinamidine synthase subunit PurQ / glutaminase: purQ (ELD05_06170).
* L-Proline <=> (S)-1-Pyrroline-5-carboxylate. L-Proline + NAD+ <=> (S)-1-Pyrroline-5-carboxylate + NADH + H+ (R01248, EC 1.5.1.2). Catalysed by pyrroline-5-carboxylate reductase: proC (ELD05_06785).
* L-Proline <=> (S)-1-Pyrroline-5-carboxylate. L-Proline + NADP+ <=> (S)-1-Pyrroline-5-carboxylate + NADPH + H+ (R01251, EC 1.5.1.2). Catalysed by pyrroline-5-carboxylate reductase: proC.
* Phosphatidate <=> CDP-diacylglycerol. CTP + Phosphatidate <=> Diphosphate + CDP-diacylglycerol (R01799, EC 2.7.7.41). Catalysed by phosphatidate cytidylyltransferase: ELD05_09255.
* Phosphatidate <=> 1-Acyl-sn-glycerol 3-phosphate. Phosphatidate + CoA <=> 1-Acyl-sn-glycerol 3-phosphate + Acyl-CoA (R02241, EC 2.3.1.51). Catalysed by 1-acyl-sn-glycerol-3-phosphate acyltransferase: ELD05_06845.
* 1,2-Diacyl-sn-glycerol <=> Phosphatidate. ATP + 1,2-Diacyl-sn-glycerol <=> ADP + Phosphatidate (R02240, EC 2.7.1.107). Catalysed by diacylglycerol kinase (ATP): ELD05_07100.
* L-Glutamate 5-semialdehyde <=> L-Glutamyl 5-phosphate. L-Glutamate 5-semialdehyde + Orthophosphate + NADP+ <=> L-Glutamyl 5-phosphate + NADPH + H+ (R03313, EC 1.2.1.41). Catalysed by glutamate-5-semialdehyde dehydrogenase: ELD05_07790.
* N-Acetyl-L-glutamate 5-semialdehyde <=> N-Acetyl-L-glutamate 5-phosphate. N-Acetyl-L-glutamate 5-semialdehyde + Orthophosphate + NADP+ <=> N-Acetyl-L-glutamate 5-phosphate + NADPH + H+ (R03443, EC 1.2.1.38). Catalysed by N-acetyl-gamma-glutamyl-phosphate reductase: ELD05_08780.
* S-Adenosylmethioninamine + Putrescine <=> Spermidine. S-Adenosylmethioninamine + Putrescine <=> 5'-Methylthioadenosine + Spermidine (R01920, EC 2.5.1.16). Catalysed by spermidine synthase: ELD05_06905.
* sn-Glycerol 3-phosphate <=> Glycerone phosphate. sn-Glycerol 3-phosphate + FAD <=> Glycerone phosphate + FADH2 (R00848, EC 1.1.5.3). Catalysed by glycerol-3-phosphate dehydrogenase: ELD05_08925.
* sn-Glycerol 3-phosphate <=> 1-Acyl-sn-glycerol 3-phosphate. Acyl phosphate + sn-Glycerol 3-phosphate <=> 1-Acyl-sn-glycerol 3-phosphate + Orthophosphate (R12241, EC 2.3.1.275). Catalysed by acyl phosphate:glycerol-3-phosphate acyltransferase: ELD05_03240, plsY (ELD05_10410), ELD05_12805.
* D-Ribulose 5-phosphate <=> D-Xylulose 5-phosphate (R01529, EC 5.1.3.1). Catalysed by ribulose-phosphate 3-epimerase: ELD05_05780.
* D-Fructose 6-phosphate <=> D-Fructose 1,6-bisphosphate. ATP + D-Fructose 6-phosphate <=> ADP + D-Fructose 1,6-bisphosphate (R00756, EC 2.7.1.11). Catalysed by 6-phosphofructokinase 1: pfkA (ELD05_07150); ATP-dependent phosphofructokinase / diphosphate-dependent phosphofructokinase: ELD05_09310.
* D-Fructose 1,6-bisphosphate <=> Glycerone phosphate + D-Glyceraldehyde 3-phosphate (R01068, EC 4.1.2.13). Catalysed by fructose-bisphosphate aldolase, class II: ELD05_01630, fba (ELD05_02885).
* D-Glyceraldehyde 3-phosphate <=> 3-Phospho-D-glyceroyl phosphate. D-Glyceraldehyde 3-phosphate + Orthophosphate + NAD+ <=> 3-Phospho-D-glyceroyl phosphate + NADH + H+ (R01061, EC 1.2.1.12). Catalysed by glyceraldehyde 3-phosphate dehydrogenase (phosphorylating): gap (ELD05_06390).
* D-Glyceraldehyde 3-phosphate + D-Fructose 6-phosphate <=> D-Erythrose 4-phosphate + D-Xylulose 5-phosphate. D-Fructose 6-phosphate + D-Glyceraldehyde 3-phosphate <=> D-Erythrose 4-phosphate + D-Xylulose 5-phosphate (R01067, EC 2.2.1.1). Catalysed by transketolase: ELD05_03865, ELD05_03870, ELD05_12040.
* D-Glyceraldehyde 3-phosphate + Sedoheptulose 7-phosphate <=> D-Xylulose 5-phosphate + D-Ribose 5-phosphate. Sedoheptulose 7-phosphate + D-Glyceraldehyde 3-phosphate <=> D-Ribose 5-phosphate + D-Xylulose 5-phosphate (R01641, EC 2.2.1.1). Catalysed by transketolase: ELD05_03865, ELD05_03870, ELD05_12040.
* D-Ribose 5-phosphate <=> 5-Phospho-alpha-D-ribose 1-diphosphate. ATP + D-Ribose 5-phosphate <=> AMP + 5-Phospho-alpha-D-ribose 1-diphosphate (R01049, EC 2.7.6.1). Catalysed by ribose-phosphate pyrophosphokinase: ELD05_02985.
* D-Ribose 5-phosphate <=> D-Ribulose 5-phosphate (R01056, EC 5.3.1.6). Catalysed by ribose 5-phosphate isomerase B: rpiB (ELD05_02965).
* D-Glyceraldehyde 3-phosphate + Sedoheptulose 7-phosphate <=> D-Erythrose 4-phosphate + D-Fructose 6-phosphate. Sedoheptulose 7-phosphate + D-Glyceraldehyde 3-phosphate <=> D-Erythrose 4-phosphate + D-Fructose 6-phosphate (R08575, EC 2.2.1.2). Catalysed by transaldolase: fsa (ELD05_05970).
* D-Fructose 6-phosphate <=> D-Fructose 1,6-bisphosphate. Diphosphate + D-Fructose 6-phosphate <=> Orthophosphate + D-Fructose 1,6-bisphosphate (R00764, EC 2.7.1.90). Catalysed by ATP-dependent phosphofructokinase / diphosphate-dependent phosphofructokinase: ELD05_09310.
* 2-Oxoadipate <=> Glutaryl-CoA. 2-Oxoadipate + CoA + NAD+ <=> Glutaryl-CoA + CO2 + NADH + H+ (R01933, EC 1.2.1.-). Catalysed by dihydrolipoyl dehydrogenase: lpdA.
* Indole <=> L-Tryptophan. L-Serine + Indole <=> L-Tryptophan + H2O (R00674, EC 4.2.1.20). Catalysed by tryptophan synthase alpha chain: ELD05_04975; tryptophan synthase beta chain: trpB.
* S-Adenosyl-L-methionine <=> S-Adenosylmethioninamine. S-Adenosyl-L-methionine + H+ <=> S-Adenosylmethioninamine + CO2 (R00178, EC 4.1.1.50). Catalysed by S-adenosylmethionine decarboxylase: ELD05_03550.
* L-Arginine <=> Agmatine. L-Arginine <=> Agmatine + CO2 (R00566, EC 4.1.1.19). Catalysed by arginine decarboxylase: ELD05_03915.
* Agmatine <=> Putrescine. Agmatine + H2O <=> Putrescine + Urea (R01157, EC 3.5.3.11). Catalysed by agmatinase: speB (ELD05_06900).
* Prephenate <=> 3-(4-Hydroxyphenyl)pyruvate. Prephenate + NAD+ <=> 3-(4-Hydroxyphenyl)pyruvate + CO2 + NADH + H+ (R01728, EC 1.3.1.12). Catalysed by prephenate dehydrogenase: ELD05_04160.
* Isocitrate <=> 2-Oxoglutarate. Isocitrate + NAD+ <=> 2-Oxoglutarate + CO2 + NADH + H+ (R00709, EC 1.1.1.41). Catalysed by isocitrate dehydrogenase (NAD+): ELD05_11120.
* (S)-Malate <=> Fumarate. (S)-Malate <=> Fumarate + H2O (R01082, EC 4.2.1.2). Catalysed by fumarate hydratase subunit alpha: ELD05_13790; fumarate hydratase subunit beta: ELD05_11185.
* alpha-D-Glucose 6-phosphate <=> beta-D-Glucose 6-phosphate (R02739, EC 5.3.1.9). Catalysed by glucose/mannose-6-phosphate isomerase: ELD05_02875.
* alpha-D-Glucose 6-phosphate <=> beta-D-Fructose 6-phosphate (R02740, EC 5.3.1.9). Catalysed by glucose/mannose-6-phosphate isomerase: ELD05_02875.
* alpha-D-Glucose 6-phosphate <=> D-Fructose 6-phosphate (R13199, EC 5.3.1.9). Catalysed by glucose/mannose-6-phosphate isomerase: ELD05_02875.
* D-Glucose 6-phosphate <=> D-Glucose. ATP + D-Glucose <=> ADP + D-Glucose 6-phosphate (R00299, EC 2.7.1.2). Catalysed by glucokinase: ELD05_10975.
* D-Glucose 6-phosphate <=> D-Fructose 6-phosphate (R00771, EC 5.3.1.9). Catalysed by glucose/mannose-6-phosphate isomerase: ELD05_02875.
* Starch <=> D-Glucose 1-phosphate. Starch + Orthophosphate <=> Amylose + D-Glucose 1-phosphate (R02111, EC 2.4.1.1). Catalysed by glycogen phosphorylase: glgP (ELD05_01990), ELD05_10965; pullulanase: pulA (ELD05_11470), pulA (ELD05_11600).
* Starch <=> Maltose + Dextrin. Starch <=> Dextrin + Maltose (R02112, EC 3.2.1.1, 3.2.1.133). Catalysed by alpha-amylase: ELD05_01890; cyclomaltodextrinase / maltogenic alpha-amylase / neopullulanase: ELD05_01975.
* Maltodextrin <=> Maltose. Maltodextrin + H2O <=> Maltose (R11262, EC 3.2.1.1, 3.2.1.133). Catalysed by alpha-amylase: ELD05_01890; cyclomaltodextrinase / maltogenic alpha-amylase / neopullulanase: ELD05_01975.
* alpha,alpha-Trehalose <=> D-Glucose. alpha,alpha-Trehalose + Orthophosphate <=> D-Glucose + beta-D-Glucose 1-phosphate (R02727, EC 2.4.1.64). Catalysed by alpha,alpha-trehalose phosphorylase: ELD05_02075.
* L-Homoserine <=> O-Succinyl-L-homoserine. Succinyl-CoA + L-Homoserine <=> CoA + O-Succinyl-L-homoserine (R01777, EC 2.3.1.46). Catalysed by homoserine O-acetyltransferase/O-succinyltransferase: ELD05_08560.
* Succinate <=> Fumarate. Fumarate + Coenzyme M + Coenzyme B <=> Succinate + Coenzyme M 7-mercaptoheptanoylthreonine-phosphate heterodisulfide (R10660, EC 1.3.4.1). Catalysed by fumarate reductase (CoM/CoB) subunit A: ELD05_03760.
* Aminofructose 6-phosphate <=> Iminoerythrose 4-phosphate. Aminofructose 6-phosphate + D-Ribose 5-phosphate <=> Iminoerythrose 4-phosphate + Sedoheptulose 7-phosphate (R06590, EC 2.2.1.1). Catalysed by transketolase: ELD05_03865, ELD05_03870, ELD05_12040.
* AMP <=> ADP. ATP + AMP <=> 2 ADP (R00127, EC 2.7.4.3). Catalysed by adenylate kinase: ELD05_04755.
* IMP <=> 1-(5'-Phosphoribosyl)-5-formamido-4-imidazolecarboxamide. IMP + H2O <=> 1-(5'-Phosphoribosyl)-5-formamido-4-imidazolecarboxamide (R01127, EC 3.5.4.10). Catalysed by phosphoribosylaminoimidazolecarboxamide formyltransferase / IMP cyclohydrolase: purH (ELD05_06195).
* IMP <=> Xanthosine 5'-phosphate. IMP + NAD+ + H2O <=> Xanthosine 5'-phosphate + NADH + H+ (R01130, EC 1.1.1.205). Catalysed by IMP dehydrogenase: guaB (ELD05_07760).
* Xanthosine 5'-phosphate <=> Xanthine. Xanthosine 5'-phosphate + Diphosphate <=> Xanthine + 5-Phospho-alpha-D-ribose 1-diphosphate (R02142, EC 2.4.2.8). Catalysed by hypoxanthine phosphoribosyltransferase: hpt (ELD05_03010).
* Xanthosine <=> Xanthine. Xanthosine + Orthophosphate <=> Xanthine + alpha-D-Ribose 1-phosphate (R02297, EC 2.4.2.1). Catalysed by purine-nucleoside phosphorylase: ELD05_09060.
* Sulfate <=> Adenylyl sulfate. ATP + Sulfate <=> Diphosphate + Adenylyl sulfate (R00529, EC 2.7.7.4). Catalysed by sulfate adenylyltransferase subunit 1: ELD05_08140; sulfate adenylyltransferase subunit 2: ELD05_08145.
* L-Asparagine <=> L-Aspartate. ATP + L-Aspartate + L-Glutamine + H2O <=> AMP + Diphosphate + L-Asparagine + L-Glutamate (R00578, EC 6.3.5.4). Catalysed by asparagine synthase (glutamine-hydrolysing): asnB (ELD05_04995).
* (S)-Lactate <=> Pyruvate. (S)-Lactate + NAD+ <=> Pyruvate + NADH + H+ (R00703, EC 1.1.1.27). Catalysed by L-lactate dehydrogenase: ELD05_09710.
* Ethanol <=> Acetaldehyde. Ethanol + NAD+ <=> Acetaldehyde + NADH + H+ (R00754, EC 1.1.1.1). Catalysed by alcohol dehydrogenase: ELD05_11330; alcohol dehydrogenase: ELD05_01885.
* 5-Phosphoribosylamine <=> 5-Phospho-alpha-D-ribose 1-diphosphate. 5-Phosphoribosylamine + Diphosphate + L-Glutamate <=> L-Glutamine + 5-Phospho-alpha-D-ribose 1-diphosphate + H2O (R01072, EC 2.4.2.14). Catalysed by amidophosphoribosyltransferase: purF (ELD05_06180).
* L-Leucine <=> 4-Methyl-2-oxopentanoate. L-Leucine + 2-Oxoglutarate <=> 4-Methyl-2-oxopentanoate + L-Glutamate (R01090, EC 2.6.1.42). Catalysed by branched-chain amino acid aminotransferase: ilvE.
* beta-D-Glucose <=> beta-D-Glucose 6-phosphate. ATP + beta-D-Glucose <=> ADP + beta-D-Glucose 6-phosphate (R01600, EC 2.7.1.2). Catalysed by glucokinase: ELD05_10975.
* Apo-[acyl-carrier protein] <=> Acyl-carrier protein. CoA + Apo-[acyl-carrier protein] <=> Adenosine 3',5'-bisphosphate + Acyl-carrier protein (R01625, EC 2.7.8.7). Catalysed by holo-[acyl-carrier protein] synthase: acpS (ELD05_09655).
* alpha-D-Glucose <=> alpha-D-Glucose 6-phosphate. ATP + alpha-D-Glucose <=> ADP + alpha-D-Glucose 6-phosphate (R01786, EC 2.7.1.2). Catalysed by glucokinase: ELD05_10975.
* N-Acetylornithine <=> N-Acetyl-L-glutamate 5-semialdehyde. N-Acetylornithine + 2-Oxoglutarate <=> N-Acetyl-L-glutamate 5-semialdehyde + L-Glutamate (R02283, EC 2.6.1.11). Catalysed by acetylornithine/N-succinyldiaminopimelate aminotransferase: ELD05_09375.
* Bilirubin beta-diglucuronide <=> D-Urobilinogen. Bilirubin beta-diglucuronide + 2 H2O + 3 Reduced acceptor <=> D-Urobilinogen + 2 D-Glucuronate + 3 Acceptor (R04979, EC 3.2.1.31). Catalysed by beta-glucuronidase: ELD05_03735.
* Prunasin <=> Mandelonitrile. Prunasin + H2O <=> Mandelonitrile + D-Glucose (R02558, EC 3.2.1.21). Catalysed by beta-glucosidase: ELD05_02305.
* Prunasin <=> Amygdalin. Prunasin + D-Glucose <=> Amygdalin + H2O (R02985, EC 3.2.1.21). Catalysed by beta-glucosidase: ELD05_02305.
* 5-Phosphoribosylamine <=> 5'-Phosphoribosylglycinamide. ATP + 5-Phosphoribosylamine + Glycine <=> ADP + Orthophosphate + 5'-Phosphoribosylglycinamide (R04144, EC 6.3.4.13). Catalysed by phosphoribosylamine---glycine ligase: purD (ELD05_06200).
* 5'-Phosphoribosylglycinamide <=> 5'-Phosphoribosyl-N-formylglycinamide. 10-Formyltetrahydrofolate + 5'-Phosphoribosylglycinamide <=> Tetrahydrofolate + 5'-Phosphoribosyl-N-formylglycinamide (R04325, EC 2.1.2.2). Catalysed by phosphoribosylglycinamide formyltransferase 1: ELD05_06190.
* 5'-Phosphoribosyl-N-formylglycinamide <=> 2-(Formamido)-N1-(5'-phosphoribosyl)acetamidine. ATP + 5'-Phosphoribosyl-N-formylglycinamide + L-Glutamine + H2O <=> ADP + Orthophosphate + 2-(Formamido)-N1-(5'-phosphoribosyl)acetamidine + L-Glutamate (R04463, EC 6.3.5.3). Catalysed by phosphoribosylformylglycinamidine synthase subunit PurS: purS (ELD05_06165); phosphoribosylformylglycinamidine synthase subunit PurQ / glutaminase: purQ; phosphoribosylformylglycinamidine synthase subunit PurL: purL (ELD05_06175).
* 2-(Formamido)-N1-(5'-phosphoribosyl)acetamidine <=> Aminoimidazole ribotide. ATP + 2-(Formamido)-N1-(5'-phosphoribosyl)acetamidine <=> ADP + Orthophosphate + Aminoimidazole ribotide (R04208, EC 6.3.3.1). Catalysed by phosphoribosylformylglycinamidine cyclo-ligase: ELD05_06185.
* Aminoimidazole ribotide <=> 5-Carboxyamino-1-(5-phospho-D-ribosyl)imidazole. ATP + Aminoimidazole ribotide + HCO3- <=> ADP + Orthophosphate + 5-Carboxyamino-1-(5-phospho-D-ribosyl)imidazole (R07404, EC 6.3.4.18). Catalysed by 5-(carboxyamino)imidazole ribonucleotide synthase: ELD05_08210.
* 5-Carboxyamino-1-(5-phospho-D-ribosyl)imidazole <=> 1-(5-Phospho-D-ribosyl)-5-amino-4-imidazolecarboxylate (R07405, EC 5.4.99.18). Catalysed by 5-(carboxyamino)imidazole ribonucleotide mutase: purE (ELD05_08205).
* 1-(5-Phospho-D-ribosyl)-5-amino-4-imidazolecarboxylate <=> 1-(5'-Phosphoribosyl)-5-amino-4-(N-succinocarboxamide)-imidazole. ATP + 1-(5-Phospho-D-ribosyl)-5-amino-4-imidazolecarboxylate + L-Aspartate <=> ADP + Orthophosphate + 1-(5'-Phosphoribosyl)-5-amino-4-(N-succinocarboxamide)-imidazole (R04591, EC 6.3.2.6). Catalysed by phosphoribosylaminoimidazole-succinocarboxamide synthase: ELD05_06160.
* 1-(5'-Phosphoribosyl)-5-amino-4-(N-succinocarboxamide)-imidazole <=> 1-(5'-Phosphoribosyl)-5-amino-4-imidazolecarboxamide. 1-(5'-Phosphoribosyl)-5-amino-4-(N-succinocarboxamide)-imidazole <=> Fumarate + 1-(5'-Phosphoribosyl)-5-amino-4-imidazolecarboxamide (R04559, EC 4.3.2.2). Catalysed by adenylosuccinate lyase: ELD05_08540.
* 1-(5'-Phosphoribosyl)-5-amino-4-imidazolecarboxamide <=> 1-(5'-Phosphoribosyl)-5-formamido-4-imidazolecarboxamide. 10-Formyltetrahydrofolate + 1-(5'-Phosphoribosyl)-5-amino-4-imidazolecarboxamide <=> Tetrahydrofolate + 1-(5'-Phosphoribosyl)-5-formamido-4-imidazolecarboxamide (R04560, EC 2.1.2.3). Catalysed by phosphoribosylaminoimidazolecarboxamide formyltransferase / IMP cyclohydrolase: purH.
* UDP-glucose <=> D-Glucose 1-phosphate. UTP + D-Glucose 1-phosphate <=> Diphosphate + UDP-glucose (R00289, EC 2.7.7.9). Catalysed by UTP--glucose-1-phosphate uridylyltransferase: galU (ELD05_08425).
* D-Fructose <=> D-Fructose 6-phosphate. ATP + D-Fructose <=> ADP + D-Fructose 6-phosphate (R00760, EC 2.7.1.4). Catalysed by fructokinase: ELD05_03570.
* Sucrose <=> D-Fructose. Sucrose + H2O <=> D-Fructose + D-Glucose (R00801, EC 3.2.1.26). Catalysed by beta-fructofuranosidase: ELD05_02435.
* (S)-3-Methyl-2-oxopentanoic acid + Enzyme N6-(lipoyl)lysine <=> [Dihydrolipoyllysine-residue (2-methylpropanoyl)transferase] S-(2-methylbutanoyl)dihydrolipoyllysine + CO2 (R04225, EC 1.2.4.4). Catalysed by 2-oxoisovalerate dehydrogenase E1 component: ELD05_10550.
* Enzyme N6-(dihydrolipoyl)lysine + NAD+ <=> Enzyme N6-(lipoyl)lysine + NADH + H+ (R07618, EC 1.8.1.4). Catalysed by dihydrolipoyl dehydrogenase: lpdA.

## Other genes on the map
* ELD05_06380: pyruvate, phosphate dikinase [K01006; EC 2.7.9.1]
* plsX (ELD05_08415): phosphate acyltransferase PlsX [K03621; EC 2.3.1.274]

## Modules complete in this genome
* Lysine biosynthesis, DAP aminotransferase pathway, aspartate => lysine (M00527)
* Valine/isoleucine biosynthesis, pyruvate => valine / 2-oxobutanoate => isoleucine (M00019)
* Cysteine biosynthesis, serine => cysteine (M00021)
* Tryptophan biosynthesis, chorismate => tryptophan (M00023)
* Threonine biosynthesis, aspartate => homoserine => threonine (M00018)
* Leucine biosynthesis, 2-oxoisovalerate => 2-oxoisocaproate (M00432)
* dTDP-L-Rha biosynthesis, Glc-1P => dTDP-L-Rha (M00793)
